Co-Culture Model (esig626/Metabolic_Networks): Cholesterol metabolism
Organism: an organism or community that the file does not name
8 reactions.
The model file names no subsystems; reactions are grouped by the subsystem or pathway that their identifiers have in BiGG, VMH, KEGG or MetaCyc, so a group may be only a fragment of its pathway.

1. 7-dehydrocholesterol reductase (DHCR72r), EC 1.3.1.21
   Cholesta-5,7-dien-3beta-ol + H+ + NADPH ⇌ Chsterol c + NADP+  (endoplasmic_reticulum)

2. Geranyltranstransferase (GRTTx), EC 2.5.1.10
   Geranyl diphosphate + Isopentenyl diphosphate ⇌ Farnesyl diphosphate + Diphosphate  (peroxisome)

3. Hydroxymethylglutaryl-CoA lyase (HMGLm), EC 4.1.3.4
   Hydroxymethylglutaryl CoA C27H39N7O20P3S ⇌ Acetoacetate + Acetyl-CoA  (mitochondrion)

4. Hydroxymethylglutaryl-CoA lyase (HMGLx), EC 4.1.3.4
   Hydroxymethylglutaryl CoA C27H39N7O20P3S ⇌ Acetoacetate + Acetyl-CoA  (peroxisome)

5. Sterol O-acyltransferase (acyl-Coenzyme A: cholesterol acyltransferase) 1 (SOAT11)
   R group 1 Coenzyme A homo sapiens + Chsterol c ⇌ CoA + Cholesterol ester  (cytoplasm)

6. Sterol O-acyltransferase (acyl-Coenzyme A: cholesterol acyltransferase) 1 (SOAT12)
   R group 2 Coenzyme A homo sapiens + Chsterol c ⇌ CoA + Cholesterol ester  (cytoplasm)

7. Squalene synthase (SQLSr), EC 2.5.1.21
   2 Farnesyl diphosphate + H+ + NADPH ⇌ NADP+ + 2 Diphosphate + Squalene C30H50  (endoplasmic_reticulum)

8. Squalene epoxidase  endoplasmic reticular  NADP (SQLEr), EC 1.14.13.132, 1.14.14.17, 1.14.99.7
   H+ + NADPH + O2 + Squalene C30H50 ⇌ S Squalene 2 3 epoxide C30H50O + H2O + NADP+  (endoplasmic_reticulum)